Transport, periplasmatic in Escherichia coli DEC4C (part 4 of 6)
Subsystem of AGORA2 Escherichia coli DEC4C, a genome-scale metabolic model of Escherichia coli DEC4C, version 2.01. It holds 1124 reactions.

- Glycyl-L-aspartate [extracellular space] <=> Glycyl-L-aspartate [periplasm]. Glycyl-L-aspartate diffusion extracellular to periplasm, no gene assigned.
- ATP [cytosol] + Glycyl-L-aspartate [periplasm] + H2O [cytosol] => ADP [cytosol] + Glycyl-L-aspartate [cytosol] + H+ [cytosol] + phosphate [cytosol]. Glycyl-L-aspartate transport via ABC system, periplasmatic, no gene assigned.
- glycine betaine [extracellular space] <=> glycine betaine [periplasm]. glycine betaine diffusion extracellular to periplasm, no gene assigned.
- ATP [cytosol] + glycine betaine [periplasm] + H2O [cytosol] => ADP [cytosol] + glycine betaine [cytosol] + H+ [cytosol] + phosphate [cytosol]. Glycine betaine transport via ABC system, periplasmatic, no gene assigned.
- glycine betaine [periplasm] + H+ [periplasm] <=> glycine betaine [cytosol] + H+ [cytosol]. Glycine betaine transport via proton symport, reversible, periplasmatic, no gene assigned.
- Glycerol 3-phosphate [extracellular space] <=> Glycerol 3-phosphate [periplasm]. Glycerol 3-phosphate diffusion extracellular to periplasm, no gene assigned.
- ATP [cytosol] + Glycerol 3-phosphate [periplasm] + H2O [cytosol] => ADP [cytosol] + Glycerol 3-phosphate [cytosol] + H+ [cytosol] + phosphate [cytosol]. sn-Glycerol 3-phosphate transport via ABC system, periplasmatic (EC 3.6.3.20), no gene assigned.
- Glycerol 3-phosphate [periplasm] + H+ [periplasm] => Glycerol 3-phosphate [cytosol] + H+ [cytosol]. glycerol-3-phosphate transport in via proton symport irreversible, periplasmatic, no gene assigned.
- Gly-Cys [extracellular space] <=> Gly-Cys [periplasm]. Gly-Cys diffusion extracellular to periplasm, no gene assigned.
- ATP [cytosol] + Gly-Cys [periplasm] + H2O [cytosol] => ADP [cytosol] + Gly-Cys [cytosol] + H+ [cytosol] + phosphate [cytosol]. Gly-Cys ABC transporter, periplasmatic, no gene assigned.
- Glycerol [extracellular space] <=> Glycerol [periplasm]. Glycerol diffusion extracellular to periplasm, no gene assigned.
- Glycerol [cytosol] <=> Glycerol [periplasm]. Glycerol Transport via Channel, periplasmatic, no gene assigned.
- Glycyl-L-glutamine [extracellular space] <=> Glycyl-L-glutamine [periplasm]. Glycyl-L-glutamine diffusion extracellular to periplasm, no gene assigned.
- ATP [cytosol] + Glycyl-L-glutamine [periplasm] + H2O [cytosol] => ADP [cytosol] + Glycyl-L-glutamine [cytosol] + H+ [cytosol] + phosphate [cytosol]. Glycyl-L-glutamine transport via ABC system, periplasmatic, no gene assigned.
- Glycyl-L-glutamate [extracellular space] <=> Glycyl-L-glutamate [periplasm]. Glycyl-L-glutamate diffusion extracellular to periplasm, no gene assigned.
- ATP [cytosol] + Glycyl-L-glutamate [periplasm] + H2O [cytosol] => ADP [cytosol] + Glycyl-L-glutamate [cytosol] + H+ [cytosol] + phosphate [cytosol]. Glycyl-L-glutamate transport via ABC system, periplasmatic, no gene assigned.
- Glycylleucine [extracellular space] <=> Glycylleucine [periplasm]. Glycylleucine diffusion extracellular to periplasm, no gene assigned.
- Glycylleucine [periplasm] + H+ [periplasm] => Glycylleucine [cytosol] + H+ [cytosol]. Transport of Glycylleucine by the Apical Pept1 Amino Acid Transporters, periplasmatic, no gene assigned.
- Glycyl-L-methionine [extracellular space] <=> Glycyl-L-methionine [periplasm]. Glycyl-L-methionine diffusion extracellular to periplasm, no gene assigned.
- ATP [cytosol] + Glycyl-L-methionine [periplasm] + H2O [cytosol] => ADP [cytosol] + Glycyl-L-methionine [cytosol] + H+ [cytosol] + phosphate [cytosol]. Glycyl-L-methionine transport via ABC system, periplasmatic, no gene assigned.
- Glycylphenylalanine [extracellular space] <=> Glycylphenylalanine [periplasm]. Glycylphenylalanine diffusion extracellular to periplasm, no gene assigned.
- ATP [cytosol] + Glycylphenylalanine [periplasm] + H2O [cytosol] => ADP [cytosol] + Glycylphenylalanine [cytosol] + H+ [cytosol] + phosphate [cytosol]. Glycyl-L-phenylalanine transport via ABC system, periplasmatic, no gene assigned.
- Glycylproline [extracellular space] <=> Glycylproline [periplasm]. Glycylproline diffusion extracellular to periplasm, no gene assigned.
- ATP [cytosol] + Glycylproline [periplasm] + H2O [cytosol] => ADP [cytosol] + Glycylproline [cytosol] + H+ [cytosol] + phosphate [cytosol]. Glycyl-L-proline transport via ABC system, periplasmatic, no gene assigned.
- Glycyl-L-tyrosine [extracellular space] <=> Glycyl-L-tyrosine [periplasm]. Glycyl-L-tyrosine diffusion extracellular to periplasm, no gene assigned.
- ATP [cytosol] + Glycyl-L-tyrosine [periplasm] + H2O [cytosol] => ADP [cytosol] + Glycyl-L-tyrosine [cytosol] + H+ [cytosol] + phosphate [cytosol]. Glycyl-L-tyrosine transport via ABC system, periplasmatic, no gene assigned.
- Glycine [extracellular space] <=> Glycine [periplasm]. Glycine diffusion extracellular to periplasm, no gene assigned.
- Glycine [periplasm] + H+ [periplasm] <=> Glycine [cytosol] + H+ [cytosol]. Glycine Reversible Transport via Proton Symport, periplasmatic, no gene assigned.
- Gemfibrozil 1-O-Beta-Glucuronide [extracellular space] <=> Gemfibrozil 1-O-Beta-Glucuronide [periplasm]. Gemfibrozil 1-O-Beta-Glucuronide diffusion extracellular to periplasm, no gene assigned.
- Gemfibrozil 1-O-Beta-Glucuronide [periplasm] + H+ [periplasm] => Gemfibrozil 1-O-Beta-Glucuronide [cytosol] + H+ [cytosol]. Glucuronate transport in via proton symport Gemfibrozil 1-O-Beta-Glucuronide, periplasmatic, no gene assigned.
- M3 Glucuronide [extracellular space] <=> M3 Glucuronide [periplasm]. M3 Glucuronide diffusion extracellular to periplasm, no gene assigned.
- M3 Glucuronide [periplasm] + H+ [periplasm] => M3 Glucuronide [cytosol] + H+ [cytosol]. Glucuronate transport in via proton symport M3 Glucuronide, periplasmatic, no gene assigned.
- Gemfibrozil M3 (Benzoic Acid Metabolite) [cytosol] => Gemfibrozil M3 (Benzoic Acid Metabolite) [periplasm]. beta-glucuronidase reaction product export Gemfibrozil M3 (Benzoic Acid Metabolite), periplasmatic, no gene assigned.
- Gemfibrozil M3 (Benzoic Acid Metabolite) [extracellular space] <=> Gemfibrozil M3 (Benzoic Acid Metabolite) [periplasm]. Gemfibrozil M3 (Benzoic Acid Metabolite) diffusion extracellular to periplasm, no gene assigned.
- M2 Glucuronide [extracellular space] <=> M2 Glucuronide [periplasm]. M2 Glucuronide diffusion extracellular to periplasm, no gene assigned.
- M2 Glucuronide [periplasm] + H+ [periplasm] => M2 Glucuronide [cytosol] + H+ [cytosol]. Glucuronate transport in via proton symport M2 Glucuronide, periplasmatic, no gene assigned.
- Gemfibrozil M2 (Benzyl Alcohol Metabolite) [cytosol] => Gemfibrozil M2 (Benzyl Alcohol Metabolite) [periplasm]. beta-glucuronidase reaction product export Gemfibrozil M2 (Benzyl Alcohol Metabolite), periplasmatic, no gene assigned.
- Gemfibrozil M2 (Benzyl Alcohol Metabolite) [extracellular space] <=> Gemfibrozil M2 (Benzyl Alcohol Metabolite) [periplasm]. Gemfibrozil M2 (Benzyl Alcohol Metabolite) diffusion extracellular to periplasm, no gene assigned.
- M1 Glucuronide [extracellular space] <=> M1 Glucuronide [periplasm]. M1 Glucuronide diffusion extracellular to periplasm, no gene assigned.
- M1 Glucuronide [periplasm] + H+ [periplasm] => M1 Glucuronide [cytosol] + H+ [cytosol]. Glucuronate transport in via proton symport M1 Glucuronide, periplasmatic, no gene assigned.
- Gemfibrozil M1 (4-Ring Hydroxylated Metabolite) [cytosol] => Gemfibrozil M1 (4-Ring Hydroxylated Metabolite) [periplasm]. beta-glucuronidase reaction product export Gemfibrozil M1 (4-Ring Hydroxylated Metabolite), periplasmatic, no gene assigned.
- Gemfibrozil M1 (4-Ring Hydroxylated Metabolite) [extracellular space] <=> Gemfibrozil M1 (4-Ring Hydroxylated Metabolite) [periplasm]. Gemfibrozil M1 (4-Ring Hydroxylated Metabolite) diffusion extracellular to periplasm, no gene assigned.
- Gemfibrozil [cytosol] => Gemfibrozil [periplasm]. beta-glucuronidase reaction product export Gemfibrozil, periplasmatic, no gene assigned.
- Gemfibrozil [extracellular space] <=> Gemfibrozil [periplasm]. Gemfibrozil diffusion extracellular to periplasm, no gene assigned.
- Guanosine [extracellular space] <=> Guanosine [periplasm]. Guanosine diffusion extracellular to periplasm, no gene assigned.
- Guanosine [periplasm] + H+ [periplasm] <=> Guanosine [cytosol] + H+ [cytosol]. Guanosine Transport in via Proton Symport Reversible, periplasmatic, no gene assigned.
- glucuronide-thiomethyl-acetaminophen conjugate [extracellular space] <=> glucuronide-thiomethyl-acetaminophen conjugate [periplasm]. glucuronide-thiomethyl-acetaminophen conjugate diffusion extracellular to periplasm, no gene assigned.
- glucuronide-thiomethyl-acetaminophen conjugate [periplasm] + H+ [periplasm] => glucuronide-thiomethyl-acetaminophen conjugate [cytosol] + H+ [cytosol]. Glucuronate transport in via proton symport glucuronide-thiomethyl-acetaminophen conjugate, periplasmatic, no gene assigned.
- H2O [extracellular space] <=> H2O [periplasm]. Water diffusion extracellular to periplasm, no gene assigned.
- H2O [periplasm] <=> H2O [cytosol]. H2O Transport via Diffusion, periplasmatic, no gene assigned.
- Hydrogen [cytosol] <=> Hydrogen [periplasm]. hydrogen transport, periplasmatic, no gene assigned.
- Hydrogen [extracellular space] <=> Hydrogen [periplasm]. Hydrogen diffusion extracellular to periplasm, no gene assigned.
- Hexadecanoate (n-C16:0) [extracellular space] <=> Hexadecanoate (n-C16:0) [periplasm]. Hexadecanoate (n-C16:0) diffusion extracellular to periplasm, no gene assigned.
- H+ [periplasm] + Hexadecanoate (n-C16:0) [periplasm] => H+ [cytosol] + Hexadecanoate (n-C16:0) [cytosol]. Hexadecanoate transport via proton symport, periplasmatic, no gene assigned.
- hexanesulfonate [extracellular space] <=> hexanesulfonate [periplasm]. hexanesulfonate diffusion extracellular to periplasm, no gene assigned.
- ATP [cytosol] + H2O [cytosol] + hexanesulfonate [periplasm] => ADP [cytosol] + H+ [cytosol] + hexanesulfonate [cytosol] + phosphate [cytosol]. hexanesulfonate transport via ABC system, periplasmatic, no gene assigned.
- ATP [cytosol] + H2O [cytosol] + Hg2+ [cytosol] => ADP [cytosol] + H+ [cytosol] + Hg2+ [periplasm] + phosphate [cytosol]. Mercury (Hg+2) ABC transporter, periplasmatic, no gene assigned.
- Hg2+ [extracellular space] <=> Hg2+ [periplasm]. Hg2+ diffusion extracellular to periplasm, no gene assigned.
- L-histidine [extracellular space] <=> L-histidine [periplasm]. L-histidine diffusion extracellular to periplasm, no gene assigned.
- ATP [cytosol] + H2O [cytosol] + L-histidine [periplasm] => ADP [cytosol] + H+ [cytosol] + L-histidine [cytosol] + phosphate [cytosol]. L-histidine transport via ABC system, periplasmatic (EC 3.6.3.21), no gene assigned.
- H+ [periplasm] + L-histidine [periplasm] <=> H+ [cytosol] + L-histidine [cytosol]. L-histidine reversible transport via proton symport, periplasmatic, no gene assigned.
- Hesperetin 3,7-Diglucuronide [extracellular space] <=> Hesperetin 3,7-Diglucuronide [periplasm]. Hesperetin 3,7-Diglucuronide diffusion extracellular to periplasm, no gene assigned.
- H+ [periplasm] + Hesperetin 3,7-Diglucuronide [periplasm] => H+ [cytosol] + Hesperetin 3,7-Diglucuronide [cytosol]. Glucuronate transport in via proton symport Hesperetin 3 7-Diglucuronide, periplasmatic, no gene assigned.
- Hesperetin 3-O-Glucuronide 7-Sulfate [extracellular space] <=> Hesperetin 3-O-Glucuronide 7-Sulfate [periplasm]. Hesperetin 3-O-Glucuronide 7-Sulfate diffusion extracellular to periplasm, no gene assigned.
- H+ [periplasm] + Hesperetin 3-O-Glucuronide 7-Sulfate [periplasm] => H+ [cytosol] + Hesperetin 3-O-Glucuronide 7-Sulfate [cytosol]. Glucuronate transport in via proton symport Hesperetin 3-O-Glucuronide 7-Sulfate, periplasmatic, no gene assigned.
- Hesperetin 3-O-Glucuronide (Aglycone Of Hesperidin) [extracellular space] <=> Hesperetin 3-O-Glucuronide (Aglycone Of Hesperidin) [periplasm]. Hesperetin 3-O-Glucuronide (Aglycone Of Hesperidin) diffusion extracellular to periplasm, no gene assigned.
- H+ [periplasm] + Hesperetin 3-O-Glucuronide (Aglycone Of Hesperidin) [periplasm] => H+ [cytosol] + Hesperetin 3-O-Glucuronide (Aglycone Of Hesperidin) [cytosol]. Glucuronate transport in via proton symport Hesperetin 3-O-Glucuronide (Aglycone Of Hesperidin), periplasmatic, no gene assigned.
- Hesperetin 3-O-Glucuronide (Aglycone Of Hesperidin) [cytosol] => Hesperetin 3-O-Glucuronide (Aglycone Of Hesperidin) [periplasm]. beta-glucuronidase reaction product export Hesperetin 3-O-Glucuronide (Aglycone Of Hesperidin), periplasmatic, no gene assigned.
- Hesperetin 3-O-Sulfate [cytosol] => Hesperetin 3-O-Sulfate [periplasm]. beta-glucuronidase reaction product export Hesperetin 3-O-Sulfate, periplasmatic, no gene assigned.
- Hesperetin 3-O-Sulfate [extracellular space] <=> Hesperetin 3-O-Sulfate [periplasm]. Hesperetin 3-O-Sulfate diffusion extracellular to periplasm, no gene assigned.
- Hesperetin 7-O-Glucuronide 3-Sulfate [extracellular space] <=> Hesperetin 7-O-Glucuronide 3-Sulfate [periplasm]. Hesperetin 7-O-Glucuronide 3-Sulfate diffusion extracellular to periplasm, no gene assigned.
- H+ [periplasm] + Hesperetin 7-O-Glucuronide 3-Sulfate [periplasm] => H+ [cytosol] + Hesperetin 7-O-Glucuronide 3-Sulfate [cytosol]. Glucuronate transport in via proton symport Hesperetin 7-O-Glucuronide 3-Sulfate, periplasmatic, no gene assigned.
- Hesperetin 7-O-Glucuronide (Aglycone Of Hesperidin) [extracellular space] <=> Hesperetin 7-O-Glucuronide (Aglycone Of Hesperidin) [periplasm]. Hesperetin 7-O-Glucuronide (Aglycone Of Hesperidin) diffusion extracellular to periplasm, no gene assigned.
- H+ [periplasm] + Hesperetin 7-O-Glucuronide (Aglycone Of Hesperidin) [periplasm] => H+ [cytosol] + Hesperetin 7-O-Glucuronide (Aglycone Of Hesperidin) [cytosol]. Glucuronate transport in via proton symport Hesperetin 7-O-Glucuronide (Aglycone Of Hesperidin), periplasmatic, no gene assigned.
- Hesperetin 7-O-Glucuronide (Aglycone Of Hesperidin) [cytosol] => Hesperetin 7-O-Glucuronide (Aglycone Of Hesperidin) [periplasm]. beta-glucuronidase reaction product export Hesperetin 7-O-Glucuronide (Aglycone Of Hesperidin), periplasmatic, no gene assigned.
- Hesperetin 7-O-Sulfate [cytosol] => Hesperetin 7-O-Sulfate [periplasm]. beta-glucuronidase reaction product export Hesperetin 7-O-Sulfate, periplasmatic, no gene assigned.
- Hesperetin 7-O-Sulfate [extracellular space] <=> Hesperetin 7-O-Sulfate [periplasm]. Hesperetin 7-O-Sulfate diffusion extracellular to periplasm, no gene assigned.
- Hesperetin [cytosol] => Hesperetin [periplasm]. beta-glucuronidase reaction product export Hesperetin, periplasmatic, no gene assigned.
- Hesperetin [extracellular space] <=> Hesperetin [periplasm]. Hesperetin diffusion extracellular to periplasm, no gene assigned.
- Hypoxanthine [extracellular space] <=> Hypoxanthine [periplasm]. Hypoxanthine diffusion extracellular to periplasm, no gene assigned.
- Hypoxanthine [periplasm] => Hypoxanthine [cytosol]. Hypoxanthine transport irreversible, periplasmatic, no gene assigned.
- H+ [extracellular space] <=> H+ [periplasm]. proton diffusion extracellular to periplasm, no gene assigned.
- ibuprofen acyl glucuronide [extracellular space] <=> ibuprofen acyl glucuronide [periplasm]. ibuprofen acyl glucuronide diffusion extracellular to periplasm, no gene assigned.
- H+ [periplasm] + ibuprofen acyl glucuronide [periplasm] => H+ [cytosol] + ibuprofen acyl glucuronide [cytosol]. Glucuronate transport in via proton symport ibuprofen acyl glucuronide, periplasmatic, no gene assigned.
- ibuprofen-S [cytosol] => ibuprofen-S [periplasm]. beta-glucuronidase reaction product export ibuprofen-S, periplasmatic, no gene assigned.
- ibuprofen-S [extracellular space] <=> ibuprofen-S [periplasm]. ibuprofen-S diffusion extracellular to periplasm, no gene assigned.
- L-Idonate [extracellular space] <=> L-Idonate [periplasm]. L-Idonate diffusion extracellular to periplasm, no gene assigned.
- H+ [periplasm] + L-Idonate [periplasm] <=> H+ [cytosol] + L-Idonate [cytosol]. L-idonate transport via proton symport, reversible, periplasmatic (EC 3.6.3), no gene assigned.
- L-isoleucine [extracellular space] <=> L-isoleucine [periplasm]. L-isoleucine diffusion extracellular to periplasm, no gene assigned.
- ATP [cytosol] + H2O [cytosol] + L-isoleucine [periplasm] => ADP [cytosol] + H+ [cytosol] + L-isoleucine [cytosol] + phosphate [cytosol]. L-isoleucine transport via ABC system, periplasmatic, no gene assigned.
- H+ [periplasm] + L-isoleucine [periplasm] <=> H+ [cytosol] + L-isoleucine [cytosol]. L-isoleucine reversible transport via proton symport, periplasmatic, no gene assigned.
- Indomethacin Glucuronide [extracellular space] <=> Indomethacin Glucuronide [periplasm]. Indomethacin Glucuronide diffusion extracellular to periplasm, no gene assigned.
- H+ [periplasm] + Indomethacin Glucuronide [periplasm] => H+ [cytosol] + Indomethacin Glucuronide [cytosol]. Glucuronate transport in via proton symport Indomethacin Glucuronide, periplasmatic, no gene assigned.
- Indomethacin [cytosol] => Indomethacin [periplasm]. beta-glucuronidase reaction product export Indomethacin, periplasmatic, no gene assigned.
- Indomethacin [extracellular space] <=> Indomethacin [periplasm]. Indomethacin diffusion extracellular to periplasm, no gene assigned.
- indole-3-acetate [extracellular space] <=> indole-3-acetate [periplasm]. indole-3-acetate diffusion extracellular to periplasm, no gene assigned.
- H+ [periplasm] + indole-3-acetate [periplasm] <=> H+ [cytosol] + indole-3-acetate [cytosol]. Indole-3-acetate transport in via proton symport reversible, periplasmatic, no gene assigned.
- Indole [extracellular space] <=> Indole [periplasm]. Indole diffusion extracellular to periplasm, no gene assigned.
- H+ [periplasm] + Indole [periplasm] <=> H+ [cytosol] + Indole [cytosol]. Indole transport via proton symport, reversible, periplasmatic, no gene assigned.
- Inosine [extracellular space] <=> Inosine [periplasm]. Inosine diffusion extracellular to periplasm, no gene assigned.
- H+ [periplasm] + Inosine [periplasm] <=> H+ [cytosol] + Inosine [cytosol]. Inosine Transport in via Proton Symport, Reversible, periplasmatic, no gene assigned.
- Indanyl Glucuronide M1 [extracellular space] <=> Indanyl Glucuronide M1 [periplasm]. Indanyl Glucuronide M1 diffusion extracellular to periplasm, no gene assigned.
- H+ [periplasm] + Indanyl Glucuronide M1 [periplasm] => H+ [cytosol] + Indanyl Glucuronide M1 [cytosol]. Glucuronate transport in via proton symport Indanyl Glucuronide M1, periplasmatic, no gene assigned.
- Indinavir [cytosol] => Indinavir [periplasm]. beta-glucuronidase reaction product export Indinavir, periplasmatic, no gene assigned.
- Indinavir [extracellular space] <=> Indinavir [periplasm]. Indinavir diffusion extracellular to periplasm, no gene assigned.
- Isethionic acid [extracellular space] <=> Isethionic acid [periplasm]. Isethionic acid diffusion extracellular to periplasm, no gene assigned.
- ATP [cytosol] + H2O [cytosol] + Isethionic acid [periplasm] => ADP [cytosol] + H+ [cytosol] + Isethionic acid [cytosol] + phosphate [cytosol]. isethionate transport via ABC system, periplasmatic, no gene assigned.
- Isoniazid [extracellular space] <=> Isoniazid [periplasm]. Isoniazid diffusion extracellular to periplasm, no gene assigned.
- Isoniazid [periplasm] <=> Isoniazid [cytosol]. Isoniazid permease, periplasmatic, no gene assigned.
- Isosorbide 5-Mononitrate 2-Beta-D-Glucuronide [extracellular space] <=> Isosorbide 5-Mononitrate 2-Beta-D-Glucuronide [periplasm]. Isosorbide 5-Mononitrate 2-Beta-D-Glucuronide diffusion extracellular to periplasm, no gene assigned.
- H+ [periplasm] + Isosorbide 5-Mononitrate 2-Beta-D-Glucuronide [periplasm] => H+ [cytosol] + Isosorbide 5-Mononitrate 2-Beta-D-Glucuronide [cytosol]. Glucuronate transport in via proton symport Isosorbide 5-Mononitrate 2-Beta-D-Glucuronide, periplasmatic, no gene assigned.
- Isosorbide 5-Mononitrate [cytosol] => Isosorbide 5-Mononitrate [periplasm]. beta-glucuronidase reaction product export Isosorbide 5-Mononitrate, periplasmatic, no gene assigned.
- Isosorbide 5-Mononitrate [extracellular space] <=> Isosorbide 5-Mononitrate [periplasm]. Isosorbide 5-Mononitrate  diffusion extracellular to periplasm, no gene assigned.
- Ketoprofen Glucuronide [extracellular space] <=> Ketoprofen Glucuronide [periplasm]. Ketoprofen Glucuronide diffusion extracellular to periplasm, no gene assigned.
- H+ [periplasm] + Ketoprofen Glucuronide [periplasm] => H+ [cytosol] + Ketoprofen Glucuronide [cytosol]. Glucuronate transport in via proton symport Ketoprofen Glucuronide, periplasmatic, no gene assigned.
- Ketoprofen (2-(3-Benzoylphenyl)Propionic Acid) [cytosol] => Ketoprofen (2-(3-Benzoylphenyl)Propionic Acid) [periplasm]. beta-glucuronidase reaction product export Ketoprofen (2-(3-Benzoylphenyl)Propionic Acid), periplasmatic, no gene assigned.
- Ketoprofen (2-(3-Benzoylphenyl)Propionic Acid) [extracellular space] <=> Ketoprofen (2-(3-Benzoylphenyl)Propionic Acid) [periplasm]. Ketoprofen (2-(3-Benzoylphenyl)Propionic Acid) diffusion extracellular to periplasm, no gene assigned.
- potassium [extracellular space] <=> potassium [periplasm]. potassium diffusion extracellular to periplasm, no gene assigned.
- potassium [periplasm] <=> potassium [cytosol]. potassium transport via uniport reversible (facilitated diffusion), periplasmatic, no gene assigned.
- H+ [periplasm] + potassium [cytosol] => H+ [cytosol] + potassium [periplasm]. potassium proton antiporter irreversible, periplasmatic, no gene assigned.
- Lactulose [extracellular space] <=> Lactulose [periplasm]. Lactulose diffusion extracellular to periplasm, no gene assigned.
- H+ [periplasm] + Lactulose [periplasm] <=> H+ [cytosol] + Lactulose [cytosol]. Lactulose transport via proton symport, periplasmatic, no gene assigned.
- D-lactate [extracellular space] <=> D-lactate [periplasm]. D-lactate diffusion extracellular to periplasm, no gene assigned.
- H+ [periplasm] + D-lactate [periplasm] <=> H+ [cytosol] + D-lactate [cytosol]. D-Lactate Transport via Proton Symport, periplasmatic, no gene assigned.
- L-lactate [extracellular space] <=> L-lactate [periplasm]. L-lactate diffusion extracellular to periplasm, no gene assigned.
- H+ [periplasm] + L-lactate [periplasm] <=> H+ [cytosol] + L-lactate [cytosol]. L-Lactate Reversible Transport via Proton Symport, periplasmatic, no gene assigned.
- Lactose [extracellular space] <=> Lactose [periplasm]. Lactose diffusion extracellular to periplasm, no gene assigned.
- ATP [cytosol] + H2O [cytosol] + Lactose [periplasm] => ADP [cytosol] + H+ [cytosol] + Lactose [cytosol] + phosphate [cytosol]. lactose transport via ABC system (import), periplasmatic, no gene assigned.
- H+ [periplasm] + Lactose [periplasm] <=> H+ [cytosol] + Lactose [cytosol]. Lactose transport via proton symport, periplasmatic, no gene assigned.
- L-cysteate(1-) [extracellular space] <=> L-cysteate(1-) [periplasm]. L-cysteate(1-) diffusion extracellular to periplasm, no gene assigned.
- L-cysteate(1-) [periplasm] + ATP [cytosol] + H2O [cytosol] => L-cysteate(1-) [cytosol] + ADP [cytosol] + H+ [cytosol] + phosphate [cytosol]. L-cysteate transport via ABC system, periplasmatic, no gene assigned.
- L-leucine [extracellular space] <=> L-leucine [periplasm]. L-leucine diffusion extracellular to periplasm, no gene assigned.
- ATP [cytosol] + H2O [cytosol] + L-leucine [periplasm] => ADP [cytosol] + H+ [cytosol] + L-leucine [cytosol] + phosphate [cytosol]. L-leucine transport via ABC system, periplasmatic, no gene assigned.
- H+ [periplasm] + L-leucine [periplasm] <=> H+ [cytosol] + L-leucine [cytosol]. L-leucine reversible transport via proton symport, periplasmatic, no gene assigned.
- Losartan-E3174/ losartan-M6 [cytosol] => Losartan-E3174/ losartan-M6 [periplasm]. beta-glucuronidase reaction product export Losartan-E3174/ losartan-M6, periplasmatic, no gene assigned.
- Losartan-E3174/ losartan-M6 [extracellular space] <=> Losartan-E3174/ losartan-M6 [periplasm]. Losartan-E3174/ losartan-M6 diffusion extracellular to periplasm, no gene assigned.
- Losartan-N1-glucuronide [extracellular space] <=> Losartan-N1-glucuronide [periplasm]. Losartan-N1-glucuronide diffusion extracellular to periplasm, no gene assigned.
- H+ [periplasm] + Losartan-N1-glucuronide [periplasm] => H+ [cytosol] + Losartan-N1-glucuronide [cytosol]. Glucuronate transport in via proton symport Losartan-N1-glucuronide, periplasmatic, no gene assigned.
- Losartan-M4 (glucuronide derivative) [extracellular space] <=> Losartan-M4 (glucuronide derivative) [periplasm]. Losartan-M4 (glucuronide derivative) diffusion extracellular to periplasm, no gene assigned.
- H+ [periplasm] + Losartan-M4 (glucuronide derivative) [periplasm] => H+ [cytosol] + Losartan-M4 (glucuronide derivative) [cytosol]. Glucuronate transport in via proton symport Losartan-M4 (glucuronide derivative), periplasmatic, no gene assigned.
- Losartan-N2-glucuronide / Losartan-M7 [extracellular space] <=> Losartan-N2-glucuronide / Losartan-M7 [periplasm]. Losartan-N2-glucuronide / Losartan-M7 diffusion extracellular to periplasm, no gene assigned.
- H+ [periplasm] + Losartan-N2-glucuronide / Losartan-M7 [periplasm] => H+ [cytosol] + Losartan-N2-glucuronide / Losartan-M7 [cytosol]. Glucuronate transport in via proton symport Losartan-N2-glucuronide / Losartan-M7, periplasmatic, no gene assigned.
- Losartan [cytosol] => Losartan [periplasm]. beta-glucuronidase reaction product export Losartan, periplasmatic, no gene assigned.
- Losartan [extracellular space] <=> Losartan [periplasm]. Losartan diffusion extracellular to periplasm, no gene assigned.
- Glycodeoxycholic Acid [extracellular space] <=> Glycodeoxycholic Acid [periplasm]. Glycodeoxycholic Acid diffusion extracellular to periplasm, no gene assigned.
- Maltohexaose [extracellular space] <=> Maltohexaose [periplasm]. Maltohexaose diffusion extracellular to periplasm, no gene assigned.
- ATP [cytosol] + H2O [cytosol] + Maltohexaose [periplasm] => ADP [cytosol] + H+ [cytosol] + Maltohexaose [cytosol] + phosphate [cytosol]. maltohexaose transport via ABC system, periplasmatic, no gene assigned.
- maltotriose [extracellular space] <=> maltotriose [periplasm]. maltotriose diffusion extracellular to periplasm, no gene assigned.
- ATP [cytosol] + H2O [cytosol] + maltotriose [periplasm] => ADP [cytosol] + H+ [cytosol] + maltotriose [cytosol] + phosphate [cytosol]. Maltotriose transport via ABC system, periplasmatic (EC 3.6.3), no gene assigned.
- Maltose [extracellular space] <=> Maltose [periplasm]. Maltose diffusion extracellular to periplasm, no gene assigned.
- ATP [cytosol] + H2O [cytosol] + Maltose [periplasm] => ADP [cytosol] + H+ [cytosol] + Maltose [cytosol] + phosphate [cytosol]. maltose transport via ABC system, periplasmatic (EC 3.6.3.19), no gene assigned.
- Maltose [periplasm] + Phosphoenolpyruvate [cytosol] => Maltose 6-phosphate [cytosol] + Pyruvate [cytosol]. maltose transport via PEP:Pyr PTS, periplasmatic, no gene assigned.
- L-malate [extracellular space] <=> L-malate [periplasm]. (S)-malate(2-) diffusion extracellular to periplasm, no gene assigned.
- 2 H+ [periplasm] + L-malate [periplasm] => 2 H+ [cytosol] + L-malate [cytosol]. Malate transport via proton symport (2 H), periplasmatic, no gene assigned.
- H+ [periplasm] + L-malate [periplasm] <=> H+ [cytosol] + L-malate [cytosol]. L-malate reversible transport via proton symport, periplasmatic, no gene assigned.
- D-Mannose 6-phosphate [extracellular space] <=> D-Mannose 6-phosphate [periplasm]. D-Mannose 6-phosphate diffusion extracellular to periplasm, no gene assigned.
- D-Mannose 6-phosphate [periplasm] + 2 phosphate [cytosol] => D-Mannose 6-phosphate [cytosol] + 2 phosphate [periplasm]. Mannose-6-phosphate transport via phosphate antiport, periplasmatic, no gene assigned.
- mannotriose (beta-1,4) [extracellular space] <=> mannotriose (beta-1,4) [periplasm]. mannotriose (beta-1,4) diffusion extracellular to periplasm, no gene assigned.
- ATP [cytosol] + H2O [cytosol] + mannotriose (beta-1,4) [periplasm] => ADP [cytosol] + H+ [cytosol] + mannotriose (beta-1,4) [cytosol] + phosphate [cytosol]. mannotriose transport via ABC transporter, periplasmatic, no gene assigned.
- D-Mannose [extracellular space] <=> D-Mannose [periplasm]. D-Mannose diffusion extracellular to periplasm, no gene assigned.
- ATP [cytosol] + H2O [cytosol] + D-Mannose [periplasm] => ADP [cytosol] + H+ [cytosol] + D-Mannose [cytosol] + phosphate [cytosol]. mannose transport via ABC transporter, periplasmatic, no gene assigned.
- D-Mannose [periplasm] + Phosphoenolpyruvate [cytosol] => D-Mannose 6-phosphate [cytosol] + Pyruvate [cytosol]. D-mannose transport via PEP:Pyr PTS, periplasmatic, no gene assigned.
- Midazolam-Glucuronide [extracellular space] <=> Midazolam-Glucuronide [periplasm]. Midazolam-Glucuronide diffusion extracellular to periplasm, no gene assigned.
- H+ [periplasm] + Midazolam-Glucuronide [periplasm] => H+ [cytosol] + Midazolam-Glucuronide [cytosol]. Glucuronate transport in via proton symport Midazolam-glucuronide, periplasmatic, no gene assigned.
- Midazolam Glucuronide [extracellular space] <=> Midazolam Glucuronide [periplasm]. Midazolam Glucuronide diffusion extracellular to periplasm, no gene assigned.
- H+ [periplasm] + Midazolam Glucuronide [periplasm] => H+ [cytosol] + Midazolam Glucuronide [cytosol]. Glucuronate transport in via proton symport Midazolam Glucuronide, periplasmatic, no gene assigned.
- Midazolam [cytosol] => Midazolam [periplasm]. beta-glucuronidase reaction product export Midazolam, periplasmatic, no gene assigned.
- Midazolam [extracellular space] <=> Midazolam [periplasm]. Midazolam diffusion extracellular to periplasm, no gene assigned.
- Melibiose [extracellular space] <=> Melibiose [periplasm]. Melibiose diffusion extracellular to periplasm, no gene assigned.
- H+ [periplasm] + Melibiose [periplasm] <=> H+ [cytosol] + Melibiose [cytosol]. Melibiose transport in via symport, reversible, periplasmatic, no gene assigned.
- methanol [extracellular space] <=> methanol [periplasm]. methanol diffusion extracellular to periplasm, no gene assigned.
- L-methionyl-L-alanine [extracellular space] <=> L-methionyl-L-alanine [periplasm]. L-methionyl-L-alanine diffusion extracellular to periplasm, no gene assigned.
- ATP [cytosol] + H2O [cytosol] + L-methionyl-L-alanine [periplasm] => ADP [cytosol] + H+ [cytosol] + L-methionyl-L-alanine [cytosol] + phosphate [cytosol]. L-methionyl-L-alanine transport via ABC system, periplasmatic, no gene assigned.
- L-methionine-R-sulfoxide [extracellular space] <=> L-methionine-R-sulfoxide [periplasm]. L-methionine-R-sulfoxide diffusion extracellular to periplasm, no gene assigned.
- ATP [cytosol] + H2O [cytosol] + L-methionine-R-sulfoxide [periplasm] => ADP [cytosol] + H+ [cytosol] + L-methionine-R-sulfoxide [cytosol] + phosphate [cytosol]. L-methionine R-oxide transport via ABC system, periplasmatic, no gene assigned.
- L-Methionine Sulfoxide [extracellular space] <=> L-Methionine Sulfoxide [periplasm]. L-Methionine Sulfoxide diffusion extracellular to periplasm, no gene assigned.
- ATP [cytosol] + H2O [cytosol] + L-Methionine Sulfoxide [periplasm] => ADP [cytosol] + H+ [cytosol] + L-Methionine Sulfoxide [cytosol] + phosphate [cytosol]. L-methionine S-oxide transport via ABC system, periplasmatic, no gene assigned.
- D-Methionine [extracellular space] <=> D-Methionine [periplasm]. D-Methionine diffusion extracellular to periplasm, no gene assigned.
- ATP [cytosol] + H2O [cytosol] + D-Methionine [periplasm] => ADP [cytosol] + H+ [cytosol] + D-Methionine [cytosol] + phosphate [cytosol]. D-methionine transport via ABC system, periplasmatic, no gene assigned.
- L-methionine [extracellular space] <=> L-methionine [periplasm]. L-methionine diffusion extracellular to periplasm, no gene assigned.
- ATP [cytosol] + H2O [cytosol] + L-methionine [periplasm] => ADP [cytosol] + H+ [cytosol] + L-methionine [cytosol] + phosphate [cytosol]. L-methionine transport via ABC system, periplasmatic, no gene assigned.
- magnesium [extracellular space] <=> magnesium [periplasm]. magnesium diffusion extracellular to periplasm, no gene assigned.
- ATP [cytosol] + H2O [cytosol] + magnesium [periplasm] => ADP [cytosol] + H+ [cytosol] + magnesium [cytosol] + phosphate [cytosol]. magnesium transport via ABC system, periplasmatic, no gene assigned.
- magnesium [cytosol] <=> magnesium [periplasm]. magnesium transport in/out via permease (no H+), periplasmatic, no gene assigned.
- Misonidazole Glucuronide [extracellular space] <=> Misonidazole Glucuronide [periplasm]. Misonidazole Glucuronide diffusion extracellular to periplasm, no gene assigned.
- H+ [periplasm] + Misonidazole Glucuronide [periplasm] => H+ [cytosol] + Misonidazole Glucuronide [cytosol]. Glucuronate transport in via proton symport Misonidazole Glucuronide, periplasmatic, no gene assigned.
- Misonidazole [cytosol] => Misonidazole [periplasm]. beta-glucuronidase reaction product export Misonidazole, periplasmatic, no gene assigned.
- Misonidazole [extracellular space] <=> Misonidazole [periplasm]. Misonidazole diffusion extracellular to periplasm, no gene assigned.
- Menaquinone 8 [cytosol] <=> Menaquinone 8 [periplasm]. Menaquinone Secretion/ Uptake (Menaquinone 8), periplasmatic, no gene assigned.